# Cardiolipin Biosynthesis CL(22:5(4Z,7Z,10Z,13Z,16Z)/18:0/20:2(11Z,14Z)/20:4(5Z,8Z,11Z,14Z)) (SMP0695511)

Organism: Rattus norvegicus
Category: Metabolite Pathway / Metabolic

## Description
Cardiolipin (CL) is an important component of the inner mitochondrial membrane where it constitutes about 20% of the total lipid composition. It is essential for the optimal function of numerous enzymes that are involved in mitochondrial energy metabolism (Wikipedia). Cardiolipin biosynthesis occurs mainly in the mitochondria, but there also exists an alternative synthesis route for CDP-diacylglycerol that takes place in the endoplasmic reticulum. This second route may supplement this pathway. All membrane-localized enzymes are coloured dark green in the image. First, dihydroxyacetone phosphate (or glycerone phosphate) from glycolysis is used by the cytosolic enzyme glycerol-3-phosphate dehydrogenase [NAD(+)] to synthesize sn-glycerol 3-phosphate. Second, the mitochondrial outer membrane enzyme glycerol-3-phosphate acyltransferase esterifies an acyl-group to the sn-1 position of sn-glycerol 3-phosphate to form 1-acyl-sn-glycerol 3-phosphate (lysophosphatidic acid or LPA). Third, the enzyme 1-acyl-sn-glycerol-3-phosphate acyltransferase converts LPA into phosphatidic acid (PA or 1,2-diacyl-sn-glycerol 3-phosphate) by esterifying an acyl-group to the sn-2 position of the glycerol backbone. PA is then transferred to the inner mitochondrial membrane to continue cardiolipin synthesis. Fourth, magnesium-dependent phosphatidate cytidylyltransferase catalyzes the conversion of PA into CDP-diacylglycerol. Fifth, CDP-diacylglycerol--glycerol-3-phosphate 3-phosphatidyltransferase synthesizes phosphatidylglycerophosphate (PGP). Sixth, phosphatidylglycerophosphatase and protein-tyrosine phosphatase dephosphorylates PGP to form phosphatidylglycerol (PG). Last, cardiolipin synthase catalyzes the synthesis of cardiolipin by transferring a phosphatidyl group from a second CDP-diacylglycerol to PG. It requires a divalent metal cation cofactor.

## References
PMID 15057822, PMID 22673903, PMID 15489334, PMID 15632090